Fatty acid synthesis in Escherichia coli P0304816 13
Subsystem of AGORA2 Escherichia coli P0304816 13, a genome-scale metabolic model of Escherichia coli P0304816 13, version 2.01. It holds 127 reactions and 10 genes.

- 2-methylpropionyl-ACP,isobutyryl-ACP + H+ + Malonyl-[acyl-carrier protein] → 4-methyl-3-oxo-pentanoyl-ACP + acyl carrier protein + CO2 in the cytosol. 2-methylpropionyl-ACPmalonyl-[acyl-carrier-protein] C-acyltransferase (decarboxylating) (EC 2.3.1.41), encoded by ECP030481613_RS18220 and ECP030481613_RS18240.
- 4-methyl-3-oxo-pentanoyl-ACP + H+ + NADPH ⇌ 4-methyl-3-hydroxy-pentanoyl-ACP + NADP+ in the cytosol. 4-methyl-3-oxo-pentanoyl-ACPNADP+ oxidoreductase (EC 1.1.1.100), encoded by ECP030481613_RS02890 or ECP030481613_RS18230.
- 3-methylbutanoyl-ACP,isovaleryl-ACP + H+ + Malonyl-[acyl-carrier protein] → 5-methyl-3-oxo-hexanoyl-ACP + acyl carrier protein + CO2 in the cytosol. 3-methylbutanoyl-ACPmalonyl-[acyl-carrier-protein] C-acyltransferase (decarboxylating) (EC 2.3.1.41), encoded by ECP030481613_RS18220 and ECP030481613_RS18240.
- 5-methyl-3-oxo-hexanoyl-ACP + H+ + NADPH ⇌ 5-methyl-3-hydroxy-hexanoyl-ACP + NADP+ in the cytosol. 5-methyl-3-oxo-hexanoyl-ACPNADP+ oxidoreductase (EC 1.1.1.100), encoded by ECP030481613_RS18230 or ECP030481613_RS02890.
- 5-methyl-3-hydroxy-hexanoyl-ACP → 5-methyl-trans-hex-2-enoyl-ACP + H2O in the cytosol. 5-methyl-3-hydroxy-hexanoyl-ACP hydro-lyase (EC 4.2.1.59), no gene assigned.
- 5-methyl-trans-hex-2-enoyl-ACP + H+ + NADH → 5-methyl-hexanoyl-ACP + NAD+ in the cytosol. 5-methyl-trans-hex-2-enoyl-ACPNAD+ oxidoreductase (A-specific) (EC 1.3.1.9), encoded by ECP030481613_RS17350.
- 5-methyl-hexanoyl-ACP + H+ + Malonyl-[acyl-carrier protein] → 7-methyl-3-oxo-octanoyl-ACP + acyl carrier protein + CO2 in the cytosol. 5-methyl-hexanoyl-ACPmalonyl-[acyl-carrier-protein] C-acyltransferase (decarboxylating) (EC 2.3.1.41), encoded by ECP030481613_RS18220 and ECP030481613_RS18240.
- 7-methyl-3-oxo-octanoyl-ACP + H+ + NADPH ⇌ 7-methyl-3-hydroxy-octanoyl-ACP + NADP+ in the cytosol. 7-methyl-3-oxo-octanoyl-ACPNADP+ oxidoreductase (EC 1.1.1.100), encoded by ECP030481613_RS18230 or ECP030481613_RS02890.
- 7-methyl-3-hydroxy-octanoyl-ACP → 7-methyl-trans-oct-2-enoyl-ACP + H2O in the cytosol. 7-methyl-3-hydroxy-octanoyl-ACP hydro-lyase (EC 4.2.1.59), no gene assigned.
- 7-methyl-trans-oct-2-enoyl-ACP + H+ + NADH → 7-methyl-octanoyl-ACP + NAD+ in the cytosol. 7-methyl-trans-oct-2-enoyl-ACPNAD+ oxidoreductase (A-specific) (EC 1.3.1.9), encoded by ECP030481613_RS17350.
- 7-methyl-octanoyl-ACP + H+ + Malonyl-[acyl-carrier protein] → 9-methyl-3-oxo-decanoyl-ACP + acyl carrier protein + CO2 in the cytosol. 7-methyl-octanoyl-ACPmalonyl-[acyl-carrier-protein] C-acyltransferase (decarboxylating) (EC 2.3.1.41), encoded by ECP030481613_RS18240 and ECP030481613_RS18220.
- 9-methyl-3-oxo-decanoyl-ACP + H+ + NADPH ⇌ 9-methyl-3-hydroxy-decanoyl-ACP + NADP+ in the cytosol. 9-methyl-3-oxo-decanoyl-ACPNADP+ oxidoreductase (EC 1.1.1.100), encoded by ECP030481613_RS18230 or ECP030481613_RS02890.
- 9-methyl-3-hydroxy-decanoyl-ACP → 9-methyl-trans-dec-2-enoyl-ACP + H2O in the cytosol. 9-methyl-3-hydroxy-decanoyl-ACP hydro-lyase (EC 4.2.1.59), no gene assigned.
- 9-methyl-trans-dec-2-enoyl-ACP + H+ + NADH → 9-methyl-decanoyl-ACP + NAD+ in the cytosol. 9-methyl-trans-dec-2-enoyl-ACPNAD+ oxidoreductase (A-specific) (EC 1.3.1.9), encoded by ECP030481613_RS17350.
- 9-methyl-decanoyl-ACP + H+ + Malonyl-[acyl-carrier protein] → 11-methyl-3-oxo-dodecanoyl-ACP + acyl carrier protein + CO2 in the cytosol. 9-methyl-decanoyl-ACPmalonyl-[acyl-carrier-protein] C-acyltransferase (decarboxylating) (EC 2.3.1.41), encoded by ECP030481613_RS18220 and ECP030481613_RS18240.
- 11-methyl-3-oxo-dodecanoyl-ACP + H+ + NADPH ⇌ 11-methyl-3-hydroxy-dodecanoyl-ACP + NADP+ in the cytosol. 11-methyl-3-oxo-dodecanoyl-ACPNADP+ oxidoreductase (EC 1.1.1.100), encoded by ECP030481613_RS02890 or ECP030481613_RS18230.
- 11-methyl-3-hydroxy-dodecanoyl-ACP → 11-methyl-trans-dodec-2-enoyl-ACP + H2O in the cytosol. 11-methyl-3-hydroxy-dodecanoyl-ACP hydro-lyase (EC 4.2.1.59), no gene assigned.
- 11-methyl-trans-dodec-2-enoyl-ACP + H+ + NADH → 11-methyl-dodecanoyl-ACP + NAD+ in the cytosol. 11-methyl-trans-dodec-2-enoyl-ACPNAD+ oxidoreductase (A-specific) (EC 1.3.1.9), encoded by ECP030481613_RS17350.
- 11-methyl-dodecanoyl-ACP + H+ + Malonyl-[acyl-carrier protein] → 13-methyl-3-oxo-tetra-decanoyl-ACP + acyl carrier protein + CO2 in the cytosol. 11-methyl-dodecanoyl-ACPmalonyl-[acyl-carrier-protein] C-acyltransferase (decarboxylating) (EC 2.3.1.41), encoded by ECP030481613_RS18220 and ECP030481613_RS18240.
- 13-methyl-3-oxo-tetra-decanoyl-ACP + H+ + NADPH ⇌ 13-methyl-3-hydroxy-tetra-decanoyl-ACP + NADP+ in the cytosol. 13-methyl-3-oxo-tetra-decanoyl-ACPNADP+ oxidoreductase (EC 1.1.1.100), encoded by ECP030481613_RS18230 or ECP030481613_RS02890.
- 13-methyl-3-hydroxy-tetra-decanoyl-ACP → 13-methyl-trans-tetra-dec-2-enoyl-ACP + H2O in the cytosol. 13-methyl-3-hydroxy-tetra-decanoyl-ACP hydro-lyase (EC 4.2.1.59), no gene assigned.
- 13-methyl-trans-tetra-dec-2-enoyl-ACP + H+ + NADH → 13-methyl-tetra-decanoyl-ACP + NAD+ in the cytosol. 13-methyl-trans-tetra-dec-2-enoyl-ACPNAD+ oxidoreductase (A-specific) (EC 1.3.1.9), encoded by ECP030481613_RS17350.
- 13-methyl-tetra-decanoyl-ACP + H+ + Malonyl-[acyl-carrier protein] → 15-methyl-3-oxo-hexa-decanoyl-ACP + acyl carrier protein + CO2 in the cytosol. 13-methyl-tetra-decanoyl-ACPmalonyl-[acyl-carrier-protein] C-acyltransferase (decarboxylating) (EC 2.3.1.41), encoded by ECP030481613_RS18220 and ECP030481613_RS18240.
- 15-methyl-3-oxo-hexa-decanoyl-ACP + H+ + NADPH ⇌ 15-methyl-3-hydroxy-hexa-decanoyl-ACP + NADP+ in the cytosol. 15-methyl-3-oxo-hexa-decanoyl-ACPNADP+ oxidoreductase (EC 1.1.1.100), encoded by ECP030481613_RS02890 or ECP030481613_RS18230.
- 15-methyl-3-hydroxy-hexa-decanoyl-ACP → 15-methyl-trans-hexa-dec-2-enoyl-ACP + H2O in the cytosol. 15-methyl-3-hydroxy-hexa-decanoyl-ACP hydro-lyase (EC 4.2.1.59), no gene assigned.
- 15-methyl-trans-hexa-dec-2-enoyl-ACP + H+ + NADH → 15-methyl-hexa-decanoyl-ACP + NAD+ in the cytosol. 15-methyl-trans-hexa-dec-2-enoyl-ACPNAD+ oxidoreductase (A-specific) (EC 1.3.1.9), encoded by ECP030481613_RS17350.
- 2-methylbutanoyl-ACP,2-methylbutyryl-ACP + H+ + Malonyl-[acyl-carrier protein] → 4-methyl-3-oxo-hexanoyl-ACP + acyl carrier protein + CO2 in the cytosol. 4-methyl-3-oxo-hexanoyl-ACPmalonyl-[acyl-carrier-protein] C-acyltransferase (decarboxylating) (EC 2.3.1.41), encoded by ECP030481613_RS18240 and ECP030481613_RS18220.
- 4-methyl-3-oxo-hexanoyl-ACP + H+ + NADPH ⇌ 4-methyl-3-hydroxy-hexanoyl-ACP + NADP+ in the cytosol. 4-methyl-3-oxo-hexanoyl-ACPNADP+ oxidoreductase (EC 1.1.1.100), encoded by ECP030481613_RS18230 or ECP030481613_RS02890.
- 4-methyl-3-hydroxy-hexanoyl-ACP → 4-methyl-trans-hex-2-enoyl-ACP + H2O in the cytosol. 4-methyl-3-hydroxy-hexanoyl-ACP hydro-lyase (EC 4.2.1.59), no gene assigned.
- 4-methyl-trans-hex-2-enoyl-ACP + H+ + NADH → 4-methyl-hexanoyl-ACP + NAD+ in the cytosol. 4-methyl-trans-hex-2-enoyl-ACPNAD+ oxidoreductase (A-specific) (EC 1.3.1.9), encoded by ECP030481613_RS17350.
- 4-methyl-hexanoyl-ACP + H+ + Malonyl-[acyl-carrier protein] → 6-methyl-3-oxo-octanoyl-ACP + acyl carrier protein + CO2 in the cytosol. 4-methyl-hexanoyl-ACPmalonyl-[acyl-carrier-protein] C-acyltransferase (decarboxylating) (EC 2.3.1.41), encoded by ECP030481613_RS18240 and ECP030481613_RS18220.
- 6-methyl-3-oxo-octanoyl-ACP + H+ + NADPH ⇌ 6-methyl-3-hydroxy-octanoyl-ACP + NADP+ in the cytosol. 6-methyl-3-oxo-octanoyl-ACPNADP+ oxidoreductase (EC 1.1.1.100), encoded by ECP030481613_RS02890 or ECP030481613_RS18230.
- 6-methyl-3-hydroxy-octanoyl-ACP → 6-methyl-trans-oct-2-enoyl-ACP + H2O in the cytosol. 6-methyl-3-hydroxy-octanoyl-ACP hydro-lyase (EC 4.2.1.59), no gene assigned.
- 6-methyl-trans-oct-2-enoyl-ACP + H+ + NADH → 6-methyl-octanoyl-ACP + NAD+ in the cytosol. 6-methyl-trans-oct-2-enoyl-ACPNAD+ oxidoreductase (A-specific) (EC 1.3.1.9), encoded by ECP030481613_RS17350.
- 6-methyl-octanoyl-ACP + H+ + Malonyl-[acyl-carrier protein] → 8-methyl-3-oxo-decanoyl-ACP + acyl carrier protein + CO2 in the cytosol. 6-methyl-octanoyl-ACPmalonyl-[acyl-carrier-protein] C-acyltransferase (decarboxylating) (EC 2.3.1.41), encoded by ECP030481613_RS18240 and ECP030481613_RS18220.
- 8-methyl-3-oxo-decanoyl-ACP + H+ + NADPH ⇌ 8-methyl-3-hydroxy-decanoyl-ACP + NADP+ in the cytosol. 8-methyl-3-oxo-decanoyl-ACPNADP+ oxidoreductase (EC 1.1.1.100), encoded by ECP030481613_RS02890 or ECP030481613_RS18230.
- 8-methyl-3-hydroxy-decanoyl-ACP → 8-methyl-trans-dec-2-enoyl-ACP + H2O in the cytosol. 8-methyl-3-hydroxy-decanoyl-ACP hydro-lyase (EC 4.2.1.59), no gene assigned.
- 8-methyl-trans-dec-2-enoyl-ACP + H+ + NADH → 8-methyl-decanoyl-ACP + NAD+ in the cytosol. 8-methyl-trans-dec-2-enoyl-ACPNAD+ oxidoreductase (A-specific) (EC 1.3.1.9), encoded by ECP030481613_RS17350.
- 8-methyl-decanoyl-ACP + H+ + Malonyl-[acyl-carrier protein] → 10-methyl-3-oxo-dodecanoyl-ACP + acyl carrier protein + CO2 in the cytosol. 8-methyl-decanoyl-ACPmalonyl-[acyl-carrier-protein] C-acyltransferase (decarboxylating) (EC 2.3.1.41), encoded by ECP030481613_RS18240 and ECP030481613_RS18220.
- 10-methyl-3-oxo-dodecanoyl-ACP + H+ + NADPH ⇌ 10-methyl-3-hydroxy-dodecanoyl-ACP + NADP+ in the cytosol. 10-methyl-3-oxo-dodecanoyl-ACPNADP+ oxidoreductase (EC 1.1.1.100), encoded by ECP030481613_RS02890 or ECP030481613_RS18230.
- 10-methyl-3-hydroxy-dodecanoyl-ACP → 10-methyl-trans-dodec-2-enoyl-ACP + H2O in the cytosol. 10-methyl-3-hydroxy-dodecanoyl-ACP hydro-lyase (EC 4.2.1.59), no gene assigned.
- 10-methyl-trans-dodec-2-enoyl-ACP + H+ + NADH → 10-methyl-dodecanoyl-ACP + NAD+ in the cytosol. 10-methyl-trans-dodec-2-enoyl-ACPNAD+ oxidoreductase (A-specific) (EC 1.3.1.9), encoded by ECP030481613_RS17350.
- 10-methyl-dodecanoyl-ACP + H+ + Malonyl-[acyl-carrier protein] → 12-methyl-3-oxo-tetra-decanoyl-ACP + acyl carrier protein + CO2 in the cytosol. 10-methyl-dodecanoyl-ACPmalonyl-[acyl-carrier-protein] C-acyltransferase (decarboxylating) (EC 2.3.1.41), encoded by ECP030481613_RS18240 and ECP030481613_RS18220.
- 12-methyl-3-oxo-tetra-decanoyl-ACP + H+ + NADPH ⇌ 12-methyl-3-hydroxy-tetra-decanoyl-ACP + NADP+ in the cytosol. 12-methyl-3-oxo-tetra-decanoyl-ACPNADP+ oxidoreductase (EC 1.1.1.100), encoded by ECP030481613_RS02890 or ECP030481613_RS18230.
- 12-methyl-3-hydroxy-tetra-decanoyl-ACP → 12-methyl-trans-tetra-dec-2-enoyl-ACP + H2O in the cytosol. 12-methyl-3-hydroxy-tetra-decanoyl-ACP hydro-lyase (EC 4.2.1.59), no gene assigned.
- 12-methyl-trans-tetra-dec-2-enoyl-ACP + H+ + NADH → 12-methyl-tetra-decanoyl-ACP + NAD+ in the cytosol. 12-methyl-trans-tetra-dec-2-enoyl-ACPNAD+ oxidoreductase (A-specific) (EC 1.3.1.9), encoded by ECP030481613_RS17350.
- 12-methyl-tetra-decanoyl-ACP + H+ + Malonyl-[acyl-carrier protein] → 14-methyl-3-oxo-hexa-decanoyl-ACP + acyl carrier protein + CO2 in the cytosol. 12-methyl-tetra-decanoyl-ACPmalonyl-[acyl-carrier-protein] C-acyltransferase (decarboxylating) (EC 2.3.1.41), encoded by ECP030481613_RS18240 and ECP030481613_RS18220.
- 14-methyl-3-oxo-hexa-decanoyl-ACP + H+ + NADPH ⇌ 14-methyl-3-hydroxy-hexa-decanoyl-ACP + NADP+ in the cytosol. 14-methyl-3-oxo-hexa-decanoyl-ACPNADP+ oxidoreductase (EC 1.1.1.100), encoded by ECP030481613_RS02890 or ECP030481613_RS18230.
- 14-methyl-3-hydroxy-hexa-decanoyl-ACP → 14-methyl-trans-hexa-dec-2-enoyl-ACP + H2O in the cytosol. 14-methyl-3-hydroxy-hexa-decanoyl-ACP hydro-lyase (EC 4.2.1.59), no gene assigned.
- 14-methyl-trans-hexa-dec-2-enoyl-ACP + H+ + NADH → 14-methyl-hexa-decanoyl-ACP + NAD+ in the cytosol. 14-methyl-trans-hexa-dec-2-enoyl-ACPNAD+ oxidoreductase (A-specific) (EC 1.3.1.9), encoded by ECP030481613_RS17350.
- 10-methyl-trans-undec-2-enoyl-ACP + H+ + NADH → 10-methyl-undecanoyl-ACP + NAD+ in the cytosol. 10-methyl-trans-undec-2-enoyl-ACPNAD+ oxidoreductase (A-specific) (EC 1.3.1.9), encoded by ECP030481613_RS17350.
- 10-methyl-undecanoyl-ACP + H+ + Malonyl-[acyl-carrier protein] → 12-methyl-3-oxo-tridecanoyl-ACP + acyl carrier protein + CO2 in the cytosol. 10-methyl-undecanoyl-ACPmalonyl-[acyl-carrier-protein] C-acyltransferase (decarboxylating) (EC 2.3.1.41), encoded by ECP030481613_RS18220 and ECP030481613_RS18240.
- 12-methyl-3-oxo-tridecanoyl-ACP + H+ + NADPH ⇌ 12-methyl-3-hydroxy-tridecanoyl-ACP + NADP+ in the cytosol. 12-methyl-3-oxo-tridecanoyl-ACPNADP+ oxidoreductase (EC 1.1.1.100), encoded by ECP030481613_RS18230 or ECP030481613_RS02890.
- 12-methyl-trans-tridec-2-enoyl-ACP + H+ + NADH → 12-methyl-tridecanoyl-ACP + NAD+ in the cytosol. 12-methyl-trans-tridec-2-enoyl-ACPNAD+ oxidoreductase (A-specific) (EC 1.3.1.9), encoded by ECP030481613_RS17350.
- 12-methyl-tridecanoyl-ACP + H+ + Malonyl-[acyl-carrier protein] → 14-methyl-3-oxo-pentadecanoyl-ACP + acyl carrier protein + CO2 in the cytosol. 12-methyl-tridecanoyl-ACPmalonyl-[acyl-carrier-protein] C-acyltransferase (decarboxylating) (EC 2.3.1.41), encoded by ECP030481613_RS18220 and ECP030481613_RS18240.
- 14-methyl-3-oxo-pentadecanoyl-ACP + H+ + NADPH ⇌ 14-methyl-3-hydroxy-pentadecanoyl-ACP + NADP+ in the cytosol. 14-methyl-3-oxo-pentadecanoyl-ACPNADP+ oxidoreductase (EC 1.1.1.100), encoded by ECP030481613_RS02890 or ECP030481613_RS18230.
- 14-methyl-trans-pentadec-2-enoyl-ACP + H+ + NADH → 14-methyl-pentadecanoyl-ACP + NAD+ in the cytosol. 14-methyl-trans-pentadec-2-enoyl-ACPNAD+ oxidoreductase (A-specific) (EC 1.3.1.9), encoded by ECP030481613_RS17350.
- 4-methyl-trans-pent-2-enoyl-ACP + H+ + NADH → 4-methyl-pentanoyl-ACP + NAD+ in the cytosol. 4-methyl-trans-pent-2-enoyl-ACPNAD+ oxidoreductase (A-specific) (EC 1.3.1.9), encoded by ECP030481613_RS17350.
- 4-methyl-pentanoyl-ACP + H+ + Malonyl-[acyl-carrier protein] → 6-methyl-3-oxo-heptanoyl-ACP + acyl carrier protein + CO2 in the cytosol. 4-methyl-pentanoyl-ACPmalonyl-[acyl-carrier-protein] C-acyltransferase (decarboxylating) (EC 2.3.1.41), encoded by ECP030481613_RS18220 and ECP030481613_RS18240.
- 6-methyl-3-oxo-heptanoyl-ACP + H+ + NADPH ⇌ 6-methyl-3-hydroxy-heptanoyl-ACP + NADP+ in the cytosol. 6-methyl-3-oxo-heptanoyl-ACPNADP+ oxidoreductase (EC 1.1.1.100), encoded by ECP030481613_RS18230 or ECP030481613_RS02890.
- 6-methyl-trans-hept-2-enoyl-ACP + H+ + NADH → 6-methyl-heptanoyl-ACP + NAD+ in the cytosol. 6-methyl-trans-hept-2-enoyl-ACPNAD+ oxidoreductase (A-specific) (EC 1.3.1.9), encoded by ECP030481613_RS17350.
- 6-methyl-heptanoyl-ACP + H+ + Malonyl-[acyl-carrier protein] → 8-methyl-3-oxo-nonanoyl-ACP + acyl carrier protein + CO2 in the cytosol. 6-methyl-heptanoyl-ACPmalonyl-[acyl-carrier-protein] C-acyltransferase (decarboxylating) (EC 2.3.1.41), encoded by ECP030481613_RS18220 and ECP030481613_RS18240.
- 8-methyl-3-oxo-nonanoyl-ACP + H+ + NADPH ⇌ 8-methyl-3-hydroxy-nonanoyl-ACP + NADP+ in the cytosol. 8-methyl-3-oxo-nonanoyl-ACPNADP+ oxidoreductase (EC 1.1.1.100), encoded by ECP030481613_RS18230 or ECP030481613_RS02890.
- 8-methyl-trans-non-2-enoyl-ACP + H+ + NADH → 8-methyl-nonanoyl-ACP + NAD+ in the cytosol. 8-methyl-trans-non-2-enoyl-ACPNAD+ oxidoreductase (A-specific) (EC 1.3.1.9), encoded by ECP030481613_RS17350.
- 8-methyl-nonanoyl-ACP + H+ + Malonyl-[acyl-carrier protein] → 10-methyl-3-oxo-undecanoyl-ACP + acyl carrier protein + CO2 in the cytosol. 8-methyl-nonanoyl-ACPmalonyl-[acyl-carrier-protein] C-acyltransferase (decarboxylating) (EC 2.3.1.41), encoded by ECP030481613_RS18220 and ECP030481613_RS18240.
- 10-methyl-3-oxo-undecanoyl-ACP + H+ + NADPH ⇌ 10-methyl-3-hydroxy-undecanoyl-ACP + NADP+ in the cytosol. 10-methyl-3-oxo-undecanoyl-ACPNADP+ oxidoreductase (EC 1.1.1.100), encoded by ECP030481613_RS02890 or ECP030481613_RS18230.
- 2-Methylprop-2-enoyl-CoA + H2O → (S)-3-Hydroxyisobutyryl-CoA in the cytosol. 3-hydroxyacyl-CoA dehydratase (3-hydroxyisobutyryl-CoA) (EC 4.2.1.17), encoded by ECP030481613_RS04610 or ECP030481613_RS12355.
- (R)-3-hydroxybutanoyl-CoA(4-) ⇌ crotonoyl-CoA(4-) + H2O in the cytosol. 3-hydroxyacyl-CoA ((R)-3-hydroxybutanoyl-CoA) (EC 4.2.1.55), encoded by ECP030481613_RS02900.
- (S)-3-hydroxybutanoyl-CoA(4-) ⇌ crotonoyl-CoA(4-) + H2O in the cytosol. 3-hydroxyacyl-CoA dehydratase (3-hydroxybutanoyl-CoA) (EC 4.2.1.17), encoded by ECP030481613_RS12355 or ECP030481613_RS04610.
- 2-methylcrotonoyl-CoA(4-) + H2O ⇌ (2S,3S)-3-hydroxy-2-methylbutanoyl-CoA(4-) in the cytosol. 2-Methylprop-2-enoyl-CoA (2-Methylbut-2-enoyl-CoA) (EC 4.2.1.17), encoded by ECP030481613_RS04610 or ECP030481613_RS12355.
- (2S,3S)-3-hydroxy-2-methylbutanoyl-CoA(4-) + NAD+ ⇌ 2-methylacetoacetyl-CoA(4-) + H+ + NADH in the cytosol. 3-hydroxyacyl-CoA dehydrogenase (2-Methylacetoacetyl-CoA) (EC 1.1.1.35), encoded by unknown gene and (ECP030481613_RS04610 or ECP030481613_RS12355).
- ATP + CoA + tetradecanoate (n-C14:0) → AMP + Diphosphate + Tetradecanoyl-CoA (n-C14:0CoA) in the cytosol. Fatty-Acid- Coenzyme A Ligase (Tetradecanoate) (EC 6.2.1.3), encoded by ECP030481613_RS14795.
- ATP + CoA + Hexadecanoate (n-C16:0) → AMP + Palmitoyl-CoA (n-C16:0CoA) + Diphosphate in the cytosol. C160 Fatty Acid Activation (EC 6.2.1.3), encoded by ECP030481613_RS14795.
- ATP + CoA + Hexadecenoate (n-C16:1) ⇌ AMP + Hexadecenoyl-CoA (n-C16:1CoA) + Diphosphate in the cytosol. Fatty-Acid- Coenzyme A Ligase (Hexadecenoate), encoded by ECP030481613_RS14795.
- ATP + CoA + octadecanoate (n-C18:0) → AMP + Diphosphate + Stearoyl-CoA (n-C18:0CoA) in the cytosol. C180 Fatty Acid Activation (EC 6.2.1.3), encoded by ECP030481613_RS14795.
- ATP + CoA + octadecenoate (n-C18:1) → AMP + Octadecenoyl-CoA (n-C18:1CoA) + Diphosphate in the cytosol. C181 Fatty Acid Activation (EC 6.2.1.3), encoded by ECP030481613_RS14795.
- ATP + CoA + Fatty acid (Anteiso-C15:0) ⇌ fa4coa,Anteiso-C15:0 CoA Anteisopentadecanoyl-CoA + AMP + Diphosphate in the cytosol. fatty-acid--CoA ligase (ANTEISO15) (EC 6.2.1.3), encoded by ECP030481613_RS14795.
- ATP + CoA + Fatty acid (Anteiso-C17:0) ⇌ fa12coa,Anteiso-C17:0 CoA Anteisoheptadecanoyl-CoA + AMP + Diphosphate in the cytosol. fatty-acid--CoA ligase (ANTEISO17) (EC 6.2.1.3), encoded by ECP030481613_RS14795.
- ATP + CoA + Fatty acid (Iso-C14:0) ⇌ AMP + fa1coa,Iso-C14:0 CoA Isotetradecanoyl-CoA + Diphosphate in the cytosol. fatty-acid--CoA ligase (ISO14) (EC 6.2.1.3), encoded by ECP030481613_RS14795.
- ATP + CoA + Fatty acid (Iso-C15:0) ⇌ AMP + fa3coa,Iso-C15:0 CoA Isopentadecanoyl-CoA + Diphosphate in the cytosol. fatty-acid--CoA ligase (ISO15) (EC 6.2.1.3), encoded by ECP030481613_RS14795.
- ATP + CoA + Fatty acid (iso-C16:0) ⇌ AMP + fa6coa,Iso-C16:0 CoA Isohexadecanoyl-CoA + Diphosphate in the cytosol. fatty-acid--CoA ligase (ISO16) (EC 6.2.1.3), encoded by ECP030481613_RS14795.
- ATP + CoA + Fatty acid (Iso-C17:0) ⇌ AMP + fa11coa, Iso-C17:0 CoA Isoheptadecanoyl-CoA + Diphosphate in the cytosol. fatty-acid--CoA ligase (ISO17) (EC 6.2.1.3), encoded by ECP030481613_RS14795.
- Acetoacetyl-CoA + H+ + NADH ⇌ (S)-3-hydroxybutanoyl-CoA(4-) + NAD+ in the cytosol. 3-hydroxyacyl-CoA dehydrogenase (acetoacetyl-CoA) (EC 1.1.1.35), encoded by unknown gene and (ECP030481613_RS04610 or ECP030481613_RS12355).
- 3-Oxohexanoyl-CoA + H+ + NADH ⇌ (S)-3-Hydroxyhexanoyl-CoA + NAD+ in the cytosol. 3-hydroxyacyl-CoA dehydrogenase (3-oxohexanoyl-CoA) (EC 1.1.1.35), encoded by unknown gene and (ECP030481613_RS12355 or ECP030481613_RS04610).
- 3-Oxooctanoyl-CoA + H+ + NADH ⇌ (S)-3-Hydroxyoctanoyl-CoA + NAD+ in the cytosol. 3-hydroxyacyl-CoA dehydrogenase (3-oxooctanoyl-CoA) (EC 1.1.1.35), encoded by unknown gene and (ECP030481613_RS12355 or ECP030481613_RS04610).
- (S)-3-Hydroxyoctanoyl-CoA ⇌ H2O + trans-Oct-2-enoyl-CoA in the cytosol. 3-hydroxyacyl-CoA dehydratase (3-hydroxyoctanoyl-CoA) (EC 4.2.1.17), encoded by ECP030481613_RS12355 or ECP030481613_RS04610.
- 3-Oxodecanoyl-CoA + H+ + NADH ⇌ (S)-3-Hydroxydecanoyl-CoA + NAD+ in the cytosol. 3-hydroxyacyl-CoA dehydrogenase (3-oxodecanoyl-CoA) (EC 1.1.1.35), encoded by (ECP030481613_RS04610 or ECP030481613_RS12355) and unknown gene.
- (S)-3-Hydroxydecanoyl-CoA ⇌ trans-Dec-2-enoyl-CoA + H2O in the cytosol. 3-hydroxyacyl-CoA dehydratase (3-hydroxydecanoyl-CoA) (EC 4.2.1.17), encoded by ECP030481613_RS04610 or ECP030481613_RS12355.
- 3-Oxododecanoyl-CoA + H+ + NADH ⇌ (S)-3-Hydroxydodecanoyl-CoA + NAD+ in the cytosol. 3-hydroxyacyl-CoA dehydrogenase (3-oxododecanoyl-CoA) (EC 1.1.1.35), encoded by unknown gene and (ECP030481613_RS12355 or ECP030481613_RS04610).
- (S)-3-Hydroxydodecanoyl-CoA ⇌ trans-Dodec-2-enoyl-CoA + H2O in the cytosol. 3-hydroxyacyl-CoA dehydratase (3-hydroxydodecanoyl-CoA) (EC 4.2.1.17), encoded by ECP030481613_RS12355 or ECP030481613_RS04610.
- 3-Oxotetradecanoyl-CoA + H+ + NADH ⇌ (S)-3-Hydroxytetradecanoyl-CoA + NAD+ in the cytosol. 3-hydroxyacyl-CoA dehydrogenase (3-oxotetradecanoyl-CoA) (EC 1.1.1.35), encoded by unknown gene and (ECP030481613_RS04610 or ECP030481613_RS12355).
- (S)-3-Hydroxytetradecanoyl-CoA ⇌ H2O + trans-Tetradec-2-enoyl-CoA in the cytosol. 3-hydroxyacyl-CoA dehydratase (3-hydroxytetradecanoyl-CoA) (EC 4.2.1.17), encoded by ECP030481613_RS12355 or ECP030481613_RS04610.
- 3-oxopalmitoyl-CoA(4-) + H+ + NADH ⇌ (S)-3-Hydroxyhexadecanoyl-CoA + NAD+ in the cytosol. 3-hydroxyacyl-CoA dehydrogenase (3-oxohexadecanoyl-CoA) (EC 1.1.1.35), encoded by unknown gene and (ECP030481613_RS04610 or ECP030481613_RS12355).
- (S)-3-Hydroxyhexadecanoyl-CoA ⇌ H2O + trans-Hexadec-2-enoyl-CoA in the cytosol. 3-hydroxyacyl-CoA dehydratase (3-hydroxyhexadecanoyl-CoA) (EC 4.2.1.17), encoded by ECP030481613_RS04610 or ECP030481613_RS12355.
- (3S)-3-Hydroxyadipyl-CoA + NAD+ → H+ + NADH + 3-Oxoadipyl-CoA in the cytosol. 3-hydroxyadipyl-CoA dehydrogenase (NADH) (EC 1.1.1.35), encoded by unknown gene and (ECP030481613_RS12355 or ECP030481613_RS04610).
- Acetyl-ACP + H+ + Malonyl-[acyl-carrier protein] → acyl carrier protein + Acetoacetyl-ACP + CO2 in the cytosol. beta-ketoacyl-ACP synthase (EC 2.3.1.41), encoded by (ECP030481613_RS18220 and ECP030481613_RS18240) or ECP030481613_RS12430.
- Acetoacetyl-ACP + H+ + NADPH ⇌ (3R)-3-Hydroxyacyl-[acyl-carrier protein] + NADP+ in the cytosol. 3-oxoacyl-[acyl-carrier-protein] reductase (n-C4:0) (EC 1.1.1.100), encoded by ECP030481613_RS02890 or ECP030481613_RS18230.
- (3R)-3-Hydroxyacyl-[acyl-carrier protein] → But-2-enoyl-[acyl-carrier protein] + H2O in the cytosol. 3-hydroxyacyl-[acyl-carrier-protein] dehydratase (n-C4:0) (EC 4.2.1.59), no gene assigned.
- But-2-enoyl-[acyl-carrier protein] + H+ + NADH → Butyryl-ACP (n-C4:0ACP) + NAD+ in the cytosol. enoyl-[acyl-carrier-protein] reductase (NADH) (n-C4:0) (EC 1.3.1.9), encoded by ECP030481613_RS17350.
- Butyryl-ACP (n-C4:0ACP) + H+ + Malonyl-[acyl-carrier protein] → 3-Oxohexanoyl-[acyl-carrier protein] + acyl carrier protein + CO2 in the cytosol. 3-oxoacyl-[acyl-carrier-protein] synthase (n-C6:0) (EC 2.3.1.41), encoded by (ECP030481613_RS18240 and ECP030481613_RS18220) or ECP030481613_RS12430.
- 3-Oxohexanoyl-[acyl-carrier protein] + H+ + NADPH ⇌ (R)-3-Hydroxyhexanoyl-[acyl-carrier protein] + NADP+ in the cytosol. 3-oxoacyl-[acyl-carrier-protein] reductase (n-C6:0) (EC 1.1.1.100), encoded by ECP030481613_RS02890 or ECP030481613_RS18230.
- (R)-3-Hydroxyhexanoyl-[acyl-carrier protein] → H2O + trans-Hex-2-enoyl-[acyl-carrier protein] in the cytosol. 3-hydroxyacyl-[acyl-carrier-protein] dehydratase (n-C6:0) (EC 4.2.1.59), no gene assigned.
- H+ + NADH + trans-Hex-2-enoyl-[acyl-carrier protein] → Hexanoyl-ACP (n-C6:0ACP) + NAD+ in the cytosol. enoyl-[acyl-carrier-protein] reductase (NADH) (n-C6:0) (EC 1.3.1.9), encoded by ECP030481613_RS17350.
- H+ + Hexanoyl-ACP (n-C6:0ACP) + Malonyl-[acyl-carrier protein] → 3-Oxooctanoyl-[acyl-carrier protein] + acyl carrier protein + CO2 in the cytosol. 3-oxoacyl-[acyl-carrier-protein] synthase (n-C8:0) (EC 2.3.1.41), encoded by (ECP030481613_RS18240 and ECP030481613_RS18220) or ECP030481613_RS12430.
- 3-Oxooctanoyl-[acyl-carrier protein] + H+ + NADPH ⇌ (R)-3-Hydroxyoctanoyl-[acyl-carrier protein] + NADP+ in the cytosol. 3-oxoacyl-[acyl-carrier-protein] reductase (n-C8:0) (EC 1.1.1.100), encoded by ECP030481613_RS18230 or ECP030481613_RS02890.
- (R)-3-Hydroxyoctanoyl-[acyl-carrier protein] → H2O + trans-Oct-2-enoyl-[acyl-carrier protein] in the cytosol. 3-hydroxyacyl-[acyl-carrier-protein] dehydratase (n-C8:0) (EC 4.2.1.59), no gene assigned.
- H+ + NADH + trans-Oct-2-enoyl-[acyl-carrier protein] → NAD+ + Octanoyl-ACP (n-C8:0ACP) in the cytosol. enoyl-[acyl-carrier-protein] reductase (NADH) (n-C8:0) (EC 1.3.1.9), encoded by ECP030481613_RS17350.
- H+ + Malonyl-[acyl-carrier protein] + Octanoyl-ACP (n-C8:0ACP) → 3-Oxodecanoyl-[acyl-carrier protein] + acyl carrier protein + CO2 in the cytosol. 3-oxoacyl-[acyl-carrier-protein] synthase (n-C10:0) (EC 2.3.1.41), encoded by (ECP030481613_RS18220 and ECP030481613_RS18240) or ECP030481613_RS12430.
- 3-Oxodecanoyl-[acyl-carrier protein] + H+ + NADPH ⇌ (R)-3-Hydroxydecanoyl-[acyl-carrier protein] + NADP+ in the cytosol. 3-oxoacyl-[acyl-carrier-protein] reductase (n-C10:0) (EC 1.1.1.100), encoded by ECP030481613_RS18230 or ECP030481613_RS02890.
- (R)-3-Hydroxydecanoyl-[acyl-carrier protein] → H2O + trans-Dec-2-enoyl-[acyl-carrier protein] in the cytosol. 3-hydroxyacyl-[acyl-carrier-protein] dehydratase (n-C10:0) (EC 4.2.1.59), no gene assigned.
- H+ + NADH + trans-Dec-2-enoyl-[acyl-carrier protein] → Decanoyl-ACP (n-C10:0ACP) + NAD+ in the cytosol. enoyl-[acyl-carrier-protein] reductase (NADH) (n-C10:0) (EC 1.3.1.9), encoded by ECP030481613_RS17350.
- Decanoyl-ACP (n-C10:0ACP) + H+ + Malonyl-[acyl-carrier protein] → 3-Oxododecanoyl-[acyl-carrier protein] + acyl carrier protein + CO2 in the cytosol. 3-oxoacyl-[acyl-carrier-protein] synthase (n-C12:0) (EC 2.3.1.41), encoded by (ECP030481613_RS18220 and ECP030481613_RS18240) or ECP030481613_RS12430.
- 3-Oxododecanoyl-[acyl-carrier protein] + H+ + NADPH ⇌ (R)-3-Hydroxydodecanoyl-[acyl-carrier protein] + NADP+ in the cytosol. 3-oxoacyl-[acyl-carrier-protein] reductase (n-C12:0) (EC 1.1.1.100), encoded by ECP030481613_RS02890 or ECP030481613_RS18230.
- (R)-3-Hydroxydodecanoyl-[acyl-carrier protein] → H2O + trans-Dodec-2-enoyl-[acyl-carrier protein] in the cytosol. 3-hydroxyacyl-[acyl-carrier-protein] dehydratase (n-C12:0) (EC 4.2.1.59), no gene assigned.
- H+ + NADH + trans-Dodec-2-enoyl-[acyl-carrier protein] → Dodecanoyl-ACP (n-C12:0ACP) + NAD+ in the cytosol. enoyl-[acyl-carrier-protein] reductase (NADH) (n-C12:0) (EC 1.3.1.9), encoded by ECP030481613_RS17350.
- Dodecanoyl-ACP (n-C12:0ACP) + H+ + Malonyl-[acyl-carrier protein] → 3-Oxotetradecanoyl-[acyl-carrier protein] + acyl carrier protein + CO2 in the cytosol. 3-oxoacyl-[acyl-carrier-protein] synthase (n-C14:0) (EC 2.3.1.41), encoded by (ECP030481613_RS18240 and ECP030481613_RS18220) or ECP030481613_RS12430.
- 3-Oxotetradecanoyl-[acyl-carrier protein] + H+ + NADPH ⇌ (R)-3-Hydroxytetradecanoyl-[acyl-carrier protein] + NADP+ in the cytosol. 3-oxoacyl-[acyl-carrier-protein] reductase (n-C14:0) (EC 1.1.1.100), encoded by ECP030481613_RS18230 or ECP030481613_RS02890.
- (R)-3-Hydroxytetradecanoyl-[acyl-carrier protein] → H2O + trans-Tetradec-2-enoyl-[acyl-carrier protein] in the cytosol. 3-hydroxyacyl-[acyl-carrier-protein] dehydratase (n-C14:0) (EC 4.2.1.59), no gene assigned.
- H+ + NADH + trans-Tetradec-2-enoyl-[acyl-carrier protein] → Myristoyl-ACP (n-C14:0ACP) + NAD+ in the cytosol. enoyl-[acyl-carrier-protein] reductase (NADH) (n-C14:0) (EC 1.3.1.9), encoded by ECP030481613_RS17350.
- H+ + Malonyl-[acyl-carrier protein] + Myristoyl-ACP (n-C14:0ACP) → 3-Oxohexadecanoyl-[acyl-carrier protein] + acyl carrier protein + CO2 in the cytosol. 3-oxoacyl-[acyl-carrier-protein] synthase (n-C16:0) (EC 2.3.1.41), encoded by (ECP030481613_RS18220 and ECP030481613_RS18240) or ECP030481613_RS12430.
- 3-Oxohexadecanoyl-[acyl-carrier protein] + H+ + NADPH ⇌ R-3-hydroxypalmitoyl-[acyl-carrier protein] + NADP+ in the cytosol. 3-oxoacyl-[acyl-carrier-protein] reductase (n-C16:0) (EC 1.1.1.100), encoded by ECP030481613_RS02890 or ECP030481613_RS18230.
- R-3-hydroxypalmitoyl-[acyl-carrier protein] → H2O + trans-Hexadec-2-enoyl-[acyl-carrier protein] in the cytosol. 3-hydroxyacyl-[acyl-carrier-protein] dehydratase (n-C16:0) (EC 4.2.1.59), no gene assigned.
- H+ + NADH + trans-Hexadec-2-enoyl-[acyl-carrier protein] → NAD+ + Palmitoyl-ACP (n-C16:0ACP) in the cytosol. enoyl-[acyl-carrier-protein] reductase (NADH) (n-C16:0) (EC 1.3.1.9), encoded by ECP030481613_RS17350.
- H+ + Malonyl-[acyl-carrier protein] + Palmitoyl-ACP (n-C16:0ACP) → 3-Oxooctadecanoyl-[acyl-carrier protein] + acyl carrier protein + CO2 in the cytosol. 3-oxoacyl-[acyl-carrier-protein] synthase (n-C18:0) (EC 2.3.1.41), encoded by ECP030481613_RS18220 and ECP030481613_RS18240.
- 3-Oxooctadecanoyl-[acyl-carrier protein] + H+ + NADPH ⇌ (R)-3-Hydroxyoctadecanoyl-[acyl-carrier protein] + NADP+ in the cytosol. 3-oxoacyl-[acyl-carrier-protein] reductase (n-C18:0) (EC 1.1.1.100), encoded by ECP030481613_RS18230 or ECP030481613_RS02890.
- (R)-3-Hydroxyoctadecanoyl-[acyl-carrier protein] → H2O + trans-octadec-2-enoyl-[acyl-carrier protein] in the cytosol. 3-hydroxyacyl-[acyl-carrier-protein] dehydratase (n-C18:0) (EC 4.2.1.59), no gene assigned.
- H+ + NADH + trans-octadec-2-enoyl-[acyl-carrier protein] → NAD+ + Octadecanoyl-ACP (n-C18:0ACP) in the cytosol. enoyl-[acyl-carrier-protein] reductase (NADH) (n-C18:0) (EC 1.3.1.9), encoded by ECP030481613_RS17350.

Genes: ECP030481613_RS18230, ECP030481613_RS02890, ECP030481613_RS18220, ECP030481613_RS18240, ECP030481613_RS12430, ECP030481613_RS17350, ECP030481613_RS12355, ECP030481613_RS04610, ECP030481613_RS02900, ECP030481613_RS14795